One subsystem of AGORA2 Escherichia coli E24377A, a genome-scale metabolic model of Escherichia coli E24377A, version 2.01: 19 reactions and 26 genes.

- L-aspartate + H2O + O2 => Hydrogen peroxide + Ammonium + Oxaloacetate in the cytosol. L-aspartate oxidase (EC 1.4.3.16), encoded by ECE24377A_RS15910 or WP_001094498.1.
- L-aspartate + Fumarate => H+ + Iminoaspartate + Succinate in the cytosol. L-aspartate oxidase (EC 1.4.3.16), no gene assigned.
- Dihydroxyacetone phosphate + Iminoaspartate => 2 H2O + phosphate + quinolinate(2-) in the cytosol. quinolinate synthase (EC 4.1.99.-), encoded by 331111.12.1066.peg.
- 2 H+ + 5-Phospho-alpha-D-ribose 1-diphosphate + quinolinate(2-) => CO2 + Nicotinate D-ribonucleotide + Diphosphate in the cytosol. Nicotinate-Nucleotide Diphosphorylase (Carboxylating) (EC 2.4.2.19), encoded by 331111.12.441.peg.
- ATP + H+ + Nicotinate D-ribonucleotide => Deamino-NAD+ + Diphosphate in the cytosol. Nicotinate-Nucleotide Adenylyltransferase (EC 2.7.7.1, 2.7.7.18), encoded by 331111.12.968.peg.
- ATP + Deamino-NAD+ + Ammonium => AMP + H+ + NAD+ + Diphosphate in the cytosol. NAD synthase (nh3) (EC 6.3.1.5, 6.3.5.1), encoded by 331111.12.2238.peg.
- ATP + Deamino-NAD+ + L-glutamine + H2O => AMP + L-glutamate + H+ + NAD+ + Diphosphate in the cytosol. NAD Synthase (Glutamine-Hydrolysing) (EC 6.3.5.1), encoded by WP_000970137.1.
- 5,6-Dimethylbenzimidazole + Nicotinate D-ribonucleotide => N1-(5-Phospho-alpha-D-ribosyl)-5,6-dimethylbenzimidazole + H+ + Nicotinate in the cytosol. Nicotinate-nucleotide dimethylbenzimidazole phosphoribosyltransferase (EC 2.4.2.21), encoded by WP_001193798.1 or ECE24377A_RS12995.
- H+ + Nicotinate + 5-Phospho-alpha-D-ribose 1-diphosphate => Nicotinate D-ribonucleotide + Diphosphate in the cytosol. NAPRTase (EC 2.4.2.11), encoded by WP_001297200.1 or ECE24377A_RS06640.
- H2O + Nicotinate D-ribonucleotide => Nicotinate D-ribonucleoside + phosphate in the cytosol. Nicotinate D-Ribonucleotide Phosphohydrolase (EC 3.1.3.-, 3.1.3.5), encoded by ECE24377A_RS04100 or ECE24377A_RS28350.
- H+ + Nicotinate + alpha-D-Ribose 1-phosphate <=> Nicotinate D-ribonucleoside + phosphate in the cytosol. nucleotide phosphatase (EC 2.4.2.1), encoded by ECE24377A_RS26320 or WP_000224877.1.
- L-aspartate + O2 => Hydrogen peroxide + H+ + Iminoaspartate in the cytosol. L-aspartate oxidase (EC 1.4.3.16), encoded by 331111.12.3139.peg.
- ATP + NAD+ => ADP + H+ + NADP+ in the cytosol. NAD Kinase (EC 2.7.1.23), encoded by ECE24377A_RS16120.
- dTTP + NAD+ => dTDP + H+ + NADP+ in the cytosol. NAD kinase (dTTP) (EC 2.7.1.23), encoded by ECE24377A_RS16120.
- ATP + H+ + NMN => NAD+ + Diphosphate in the cytosol. nicotinamide-nucleotide adenylyltransferase (EC 2.7.7.1, 2.7.7.18), encoded by ECE24377A_RS26350 or ECE24377A_RS04800.
- ADP + H+ + NMN => ATP + N-Ribosylnicotinamide in the cytosol. NMN phosphatase (EC 3.1.3.2), encoded by ECE24377A_RS26350 or ECE24377A_RS01760.
- phosphate + N-Ribosylnicotinamide <=> H+ + Nicotinamide + alpha-D-Ribose 1-phosphate in the cytosol. Purine-Nucleoside Phosphorylase (EC 2.4.2.-, 2.4.2.1), encoded by ECE24377A_RS26320 or WP_000224877.1.
- H2O + Nicotinamide => Nicotinate + Ammonium in the cytosol. nicotinamidase (EC 3.5.1.19), encoded by ECE24377A_RS11500.
- NAD+ + NADPH <=> NADH + NADP+ in the cytosol. NAD(P) transhydrogenase (B-specific) (EC 1.6.1.1), encoded by (WP_001120810.1 or ECE24377A_RS23985) or ECE24377A_RS10620 or (WP_000014036.1 or ECE24377A_RS10615).

Subsystem: NAD metabolism